Biotin metabolism in Mycobacterium kyorinense
Subsystem of 487514.18 (emmamglass/ProbioticsAndWomensHealth), a genome-scale metabolic model of Mycobacterium kyorinense. It holds 6 reactions and 12 genes.
The model file names no subsystems; reactions are grouped by the subsystem or pathway that their identifiers have in BiGG, VMH, KEGG or MetaCyc, so a group may be only a fragment of its pathway.
Gene identifiers with a prefix, such as ecan:CWI88_15565, appear to be sequence matches in KEGG and can belong to other species.

1. S-Adenosyl-L-Methionine:Malonyl-Coa O-Methyltransferase, EC 2.1.1.197
   S-Adenosyl-L-methionine + Malonyl-CoA ⇌ Malonyl-CoA methyl ester + S-Adenosyl-homocysteine  (cytosol)
   Genes: ecan:CWI88_15565 or ato:CIW82_12305 or goy:GLS_c08080 or dko:I596_3647 or azt:TSH58p_21250 or vsc:VSVS12_02083

2. 6-Carboxyhexanoyl-Coa:L-Alanine C-Carboxyhexanoyltransferase (Decarboxylating), EC 2.3.1.47
   L-Alanine + H+ + Pimeloyl-CoA ⇌ 8-Amino-7-oxononanoate + CoA + CO2  (cytosol)
   Genes: mnv:MNVI_38380

3. 7,8-diaminonanoate transaminase, EC 2.6.1.62
   8-Amino-7-oxononanoate + S-Adenosyl-L-methionine ⇌ S-Adenosyl-4-methylthio-2-oxobutanoate + 7-8-Diaminononanoate  (cytosol)
   Genes: mkn:MKAN_27770

4. 7,8-Diaminononanoate:carbon-dioxide cyclo-ligase, EC 6.3.3.3
   7-8-Diaminononanoate + ATP + CO2 → Dethiobiotin + ADP + Phosphate + 3 H+  (cytosol)
   Genes: sgl:SG1466 or mmin:MMIN_37700

5. Biotin:CoA ligase (AMP-forming), EC 6.2.1.11, 6.3.4.10, 6.3.4.11
   BIOT + ATP → Biotinyl-5-AMP + PPi  (cytosol)
   Genes: haly:HYG82_08980 or mnv:MNVI_27960

6. Biotinyl-5'-AMP:apo-[carboxylase] ligase (AMP-forming), EC 6.3.4.10, 6.3.4.11, 6.3.4.15
   Apo-[carboxylase] + Biotinyl-5-AMP ⇌ AMP + 2 H+ + Holo-[carboxylase]  (cytosol)
   Genes: haly:HYG82_08980 or mnv:MNVI_27960

Genes: ecan:CWI88_15565, ato:CIW82_12305, goy:GLS_c08080, dko:I596_3647, azt:TSH58p_21250, vsc:VSVS12_02083, sgl:SG1466, mmin:MMIN_37700, mkn:MKAN_27770, mnv:MNVI_38380, haly:HYG82_08980, mnv:MNVI_27960